Valine, leucine and isoleucine biosynthesis in an organism or community that the file does not name
Subsystem of MEint1091 (celawson87/reverseEcology), a genome-scale metabolic model of an organism or community that the file does not name. It holds 7 reactions and 5 genes.
The model file names no subsystems; reactions are grouped by the subsystem or pathway that their identifiers have in BiGG, VMH, KEGG or MetaCyc, so a group may be only a fragment of its pathway.

1. 2 3 Dihydroxy 3 methylpentanoate hydro lyase, EC 4.2.1.9
   2,3-Dihydroxy-3-methylvalerate -> 3MOP + H2O  (cytosol)
   Genes: MEint1091_CDS_2352

2. 3-Isopropylmalate:NAD+ oxidoreductase, EC 1.1.1.85
   NAD + 3-Isopropylmalate <-> NADH + H+ + 2-isopropyl-3-oxosuccinate  (cytosol)
   Genes: MEint1091_CDS_3625

3. 2 3 Dihydroxy 3 methylpentanoate NADP oxidoreductase, EC 1.1.1.86
   NADP + 2,3-Dihydroxy-3-methylvalerate <-> NADPH + (R)-3-Hydroxy-3-methyl-2-oxopentanoate + H+  (cytosol)
   Genes: MEint1091_CDS_2317

4. (S)-2-Aceto-2-hydroxybutanoate:NADP+ oxidoreductase (isomerizing), EC 1.1.1.86, 5.4.99.3
   2-Aceto-2-hydroxybutanoate <-> (R)-3-Hydroxy-3-methyl-2-oxopentanoate  (cytosol)
   Genes: MEint1091_CDS_2317

5. 2-Isopropylmalate hydro-lyase, EC 4.2.1.33
   2-Isopropylmalate <-> 2-Isopropylmaleate + H2O  (cytosol)
   Genes: MEint1091_CDS_2304 or MEint1091_CDS_2305

6. 3-Isopropylmalate hydro-lyase, EC 4.2.1.33
   3-Isopropylmalate <-> 2-Isopropylmaleate + H2O  (cytosol)
   Genes: MEint1091_CDS_2305 and MEint1091_CDS_2304

7. 2 3 Dihydroxy 3 methylbutanoate NADP oxidoreductase, EC 1.1.1.86
   2,3-Dihydroxy-isovalerate + NADP <-> H+ + 2-Oxo-3-hydroxyisovalerate + NADPH  (cytosol)
   Genes: MEint1091_CDS_2317

Genes: MEint1091_CDS_2352, MEint1091_CDS_3625, MEint1091_CDS_2317, MEint1091_CDS_2304, MEint1091_CDS_2305